AGORA2 Escherichia coli 174900: genome-scale metabolic model of Escherichia coli 174900 (version 2.01)
AGORA2 reconstructs the metabolism of human-associated microbes: drafts from KBase/ModelSEED refined with the DEMETER pipeline (Heinken et al. 2023, PMID 36658342).

The model has 3610 reactions, 3125 metabolites and 1387 genes. Metabolites by compartment: cytosol 1995, extracellular space 565, periplasm 565.

Subsystems (reactions, genes):
- Transport, periplasmatic: 1161, 0
- Exchange/demand reaction: 586, 118
- Glycerophospholipid metabolism: 203, 70
- Drug metabolism: 185, 4
- Fatty acid synthesis: 132, 13
- Nucleotide interconversion: 86, 74
- Arginine and proline metabolism: 44, 64
- Cell wall biosynthesis: 39, 38
- Reactions with no subsystem: 39, 18
- Glycolysis/gluconeogenesis: 38, 66
- Xenobiotics metabolism: 35, 40
- Phenylalanine metabolism: 34, 39
- Pyruvate metabolism: 34, 68
- Valine, leucine, and isoleucine metabolism: 32, 40
- Pentose phosphate pathway: 32, 43
- Lipopolysaccharide biosynthesis: 31, 31
- Pentose and glucuronate interconversions: 29, 48
- Methionine and cysteine metabolism: 29, 38
- Folate metabolism: 29, 34
- Ubiquinone and other terpenoid-quinone biosynthesis: 28, 17
- Fructose and mannose metabolism: 28, 50
- Citric acid cycle: 26, 37
- Starch and sucrose metabolism: 26, 33
- Flavonoid, isoflavonoid, and polyphenol metabolism: 23, 22
- Pyrimidine synthesis: 23, 20
- Glycine, serine, alanine, and threonine metabolism: 22, 38
- Lysine metabolism: 21, 23
- Fatty acid oxidation: 21, 19
- Vitamin B12 metabolism: 21, 14
- Glyoxylate and dicarboxylate metabolism: 20, 40
- Terpenoid backbone biosynthesis: 20, 16
- Tyrosine metabolism: 19, 30
- Biotin metabolism: 19, 12
- NAD metabolism: 19, 26
- Tryptophan metabolism: 18, 26
- Aminosugar metabolism: 18, 31
- Peptide metabolism: 18, 10
- Purine catabolism: 17, 25
- Pyrimidine catabolism: 16, 19
- Propanoate metabolism: 16, 29
- Miscellaneous: 16, 30
- Histidine metabolism: 16, 17
- Vitamin B6 metabolism: 15, 19
- Vitamin B2 metabolism: 15, 18
- Thiamine metabolism: 15, 22
- Galactose metabolism: 15, 22
- CoA synthesis: 13, 11
- Glutamate metabolism: 13, 25
- Purine synthesis: 13, 14
- Sulfur metabolism: 12, 20
- Alanine and aspartate metabolism: 12, 17
- Glutathione metabolism: 11, 24
- Inositol phosphate metabolism: 11, 10
- Sphingolipid metabolism: 10, 7
- Butanoate metabolism: 9, 8
- Heme synthesis: 9, 10
- Ascorbate and aldarate metabolism: 8, 13
- Beta-alanine metabolism: 8, 17
- Urea cycle: 8, 18
- Nitrogen metabolism: 7, 6
- Aminobenzoate degradation: 6, 7
- Bile acid metabolism: 6, 2
- Plant polysaccharide degradation: 6, 6
- Nucleotide sugar metabolism: 6, 15
- N-glycan degradation: 6, 6
- Others: 6, 8
- Vitamin A metabolism: 6, 11
- Methane metabolism: 5, 6
- O-glycan degradation: 5, 2
- Unassigned: 5, 9
- Nucleotide salvage pathway: 4, 6
- Phenylpropanoid biosynthesis: 4, 2
- Tetrahydrobiopterin metabolism: 4, 3
- Cholesterol metabolism: 4, 3
- Squalene and cholesterol synthesis: 4, 7
- Geraniol degradation: 4, 9
- Fluorobenzoate degradation: 3, 1
- Benzoate degradation: 3, 2
- Steroid metabolism: 3, 5
- Fatty acid biosynthesis: 3, 2
- ROS detoxification: 3, 9
- Zeatin biosynthesis: 2, 2
- Toluene degradation: 2, 3
- Atrazine degradation: 2, 4
- Oxidative phosphorylation: 2, 3
- Biosynthesis of siderophore group nonribosomal peptides: 2, 2
- Primary amine metabolism: 2, 2
- Diterpenoid biosynthesis: 2, 1
- tRNA Charging: 2, 3
- Taurine and hypotaurine metabolism: 2, 6
- Histone phosphorylation: 2, 5
- Limonene and pinene degradation: 2, 3
- Naphthalene degradation: 2, 2
- CoA catabolism: 2, 3
- Carbon fixation pathways in prokaryotes: 1, 4
- Glycine, serine and threonine metabolism: 1, 1
- Transport, extracellular: 1, 0
- C5-branched dibasic acid metabolism: 1, 2
- Nicotine degradation: 1, 1
- Heparan sulfate degradation: 1, 2
- Glycosphingolipid metabolism: 1, 2
- Arachidonic acid metabolism: 1, 2
- D-Arginine and D-ornithine metabolism: 1, 2
- Cyanoamino acid metabolism: 1, 3
- Lipoate metabolism: 1, 2
- Carbon fixation in photosynthetic organisms: 1, 1
- Isoquinoline alkaloid biosynthesis: 1, 1
- Selenoamino acid metabolism: 1, 3
- Bile acid synthesis: 1, 7